De Novo Triacylglycerol Biosynthesis TG(18:1(9Z)/22:1(13Z)/20:1(11Z)) (PW137629)

Organism: Mus musculus
Category: Metabolic
Propagated by homology from PW023208

Summary:
A triglyceride (TG, triacylglycerol, TAG, or triacylglyceride) is an ester derived from glycerol and three fatty acids. Triglycerides are the main constituents of body fat in humans and other animals, as well as vegetable fat. They are also present in the blood to enable the bidirectional transference of adipose fat and blood glucose from the liver, and are a major component of human skin oils. (Wikipedia) De novo biosynthesis of triglycerides is also known as the phosphatidic acid pathway, and it is mainly associated with the liver and adipose tissue. All membrane-localized enzymes are coloured dark green in the image. First, dihydroxyacetone phosphate (or glycerone phosphate) from glycolysis is used by the cytosolic enzyme glycerol-3-phosphate dehydrogenase [NAD(+)] to synthesize sn-glycerol 3-phosphate. Second, the mitochondrial outer membrane enzyme glycerol-3-phosphate acyltransferase esterifies an acyl-group to the sn-1 position of sn-glycerol 3-phosphate to form 1-acyl-sn-glycerol 3-phosphate (lysophosphatidic acid or LPA). The next three steps are localized to the endoplasmic reticulum membrane. The enzyme 1-acyl-sn-glycerol-3-phosphate acyltransferase converts LPA into phosphatidic acid (1,2-diacyl-sn-glycerol 3-phosphate) by esterifying an acyl-group to the sn-2 position of the glycerol backbone. Next, magnesium-dependent phosphatidate phosphatase catalyzes the conversion of phosphatidic acid into diacylglycerol. Last, the enzyme diacylglycerol O-acyltransferase synthesizes triacylglycerol from diacylglycerol and a fatty acyl-CoA.

Reactions among these elements:
1. Dihydroxyacetone phosphate + NADH => Glycerol 3-phosphate + NAD; catalyst: Glycerol-3-phosphate dehydrogenase [NAD(+)], cytoplasmic (Gpd1)
2. Oleoyl-CoA + Glycerol 3-phosphate => Coenzyme A + LysoPA(18:1(9Z)/0:0); catalyst: Glycerol-3-phosphate acyltransferase (Gpam), glycerol-3-phosphate acyltransferase
3. LysoPA(18:1(9Z)/0:0) + Erucoyl-CoA => Coenzyme A + PA(18:1(9Z)/22:1(13Z)); catalyst: 1-Acyl-sn-glycerol-3-phosphate acyltransferase (Agpat2)
4. PA(18:1(9Z)/22:1(13Z)) + Water => DG(18:1(9Z)/22:1(13Z)/0:0) + Phosphate; catalyst: Phosphatidate phosphatase (Lpin1)
5. DG(18:1(9Z)/22:1(13Z)/0:0) + Gondoyl-CoA => TG(18:1(9Z)/22:1(13Z)/20:1(11Z)) + Coenzyme A; catalyst: Diacylglycerol O-acyltransferase

Proteins:
Glycerol-3-phosphate dehydrogenase [NAD(+)], cytoplasmic (Gpd1, P13707); Glycerol-3-phosphate dehydrogenase [NAD(+)], cytoplasmic (Gpd1, Q5DTS5); Glycerol-3-phosphate acyltransferase; 1-acyl-sn-glycerol-3-phosphate acyltransferase

Genes in the diagram:
Gpam, Agpat1, Lpin1, Dgat1

Metabolites:
Coenzyme A; DG(18:1(9Z)/22:1(13Z)/0:0); Dihydroxyacetone phosphate; Erucoyl-CoA; Glycerol 3-phosphate; Gondoyl-CoA; Hydrogen Ion; LysoPA(18:1(9Z)/0:0); NAD; NADH; Oleoyl-CoA; PA(18:1(9Z)/22:1(13Z)); Phosphate; TG(18:1(9Z)/22:1(13Z)/20:1(11Z)); Water